Arginine and proline metabolism - Nocardioides sp. JQ2195
KEGG pathway noca00330
Organism: Nocardioides sp. JQ2195 (Prokaryotes > Bacteria > Actinomycetota > Nocardioides)
Derived from the reference map by orthology, which does not show that the pathway is active here.
Only part of this genome's gene assignments is listed here.
Class: Metabolism > Amino acid metabolism

## Proline metabolism (module M00972, complete in this genome)
(1) L-Ornithine <=> L-Glutamate 5-semialdehyde. L-Ornithine + 2-Oxoglutarate <=> L-Glutamate 5-semialdehyde + L-Glutamate (R00667, EC 2.6.1.13). Catalysed by ornithine--oxo-acid transaminase: rocD (ncot_19295).
(2) L-Glutamate 5-semialdehyde <=> (S)-1-Pyrroline-5-carboxylate. L-Glutamate 5-semialdehyde <=> (S)-1-Pyrroline-5-carboxylate + H2O (R03314). Non-enzymatic.
(3) (S)-1-Pyrroline-5-carboxylate <=> L-Proline. L-Proline + NAD+ <=> (S)-1-Pyrroline-5-carboxylate + NADH + H+ (R01248, EC 1.5.1.2). Catalysed by pyrroline-5-carboxylate reductase: proC (ncot_17385). Alternatively: L-Proline + NADP+ <=> (S)-1-Pyrroline-5-carboxylate + NADPH + H+ (R01251, EC 1.5.1.2). Catalysed by pyrroline-5-carboxylate reductase: proC.
(4) L-Proline => (S)-1-Pyrroline-5-carboxylate. L-Proline + Quinone <=> (S)-1-Pyrroline-5-carboxylate + Hydroquinone (R01253, EC 1.5.5.2). Catalysed by proline dehydrogenase: ncot_17390.

## Proline biosynthesis, glutamate => proline (module M00015, complete in this genome)
(1) L-Glutamate => L-Glutamyl 5-phosphate. ATP + L-Glutamate <=> ADP + L-Glutamyl 5-phosphate (R00239, EC 2.7.2.11). Catalysed by glutamate 5-kinase: ncot_05355.
(2) L-Glutamyl 5-phosphate => L-Glutamate 5-semialdehyde. L-Glutamate 5-semialdehyde + Orthophosphate + NADP+ <=> L-Glutamyl 5-phosphate + NADPH + H+ (R03313, EC 1.2.1.41). Catalysed by glutamate-5-semialdehyde dehydrogenase: ncot_12810.
(3) L-Glutamate 5-semialdehyde <=> (S)-1-Pyrroline-5-carboxylate. L-Glutamate 5-semialdehyde <=> (S)-1-Pyrroline-5-carboxylate + H2O (R03314). Non-enzymatic.
(4) (S)-1-Pyrroline-5-carboxylate <=> L-Proline. Reaction R01251 (proC), as in step 3 of module M00972.

## Further reactions
  N4-Acetylaminobutanal => 4-Acetamidobutanoate. N4-Acetylaminobutanal + NAD+ + H2O <=> 4-Acetamidobutanoate + NADH + H+ (R05050, EC 1.2.1.3). Catalysed by aldehyde dehydrogenase (NAD+): ncot_04210.
  L-Glutamate 5-semialdehyde => L-Glutamate. L-Glutamate 5-semialdehyde + NADP+ + H2O <=> L-Glutamate + NADPH + H+ (R13148, EC 1.2.1.88). Catalysed by 1-pyrroline-5-carboxylate dehydrogenase: pruA (ncot_04560).
  4-Aminobutyraldehyde => 4-Aminobutanoate. 4-Aminobutyraldehyde + NADP+ + H2O <=> 4-Aminobutanoate + NADPH + H+ (R01986, EC 1.2.1.3). Catalysed by aldehyde dehydrogenase (NAD+): ncot_04210.
  4-Aminobutyraldehyde => 4-Aminobutanoate. 4-Aminobutyraldehyde + NAD+ + H2O <=> 4-Aminobutanoate + NADH + H+ (R02549, EC 1.2.1.3). Catalysed by aldehyde dehydrogenase (NAD+): ncot_04210.
  N-Methylhydantoin <=> N-Carbamoylsarcosine. ATP + N-Methylhydantoin + 2 H2O <=> ADP + Orthophosphate + N-Carbamoylsarcosine (R03187, EC 3.5.2.14). Catalysed by N-methylhydantoinase A: ncot_14220; N-methylhydantoinase B: ncot_14215.
  L-Glutamate 5-semialdehyde => L-Glutamate. L-Glutamate 5-semialdehyde + NAD+ + H2O <=> L-Glutamate + NADH + H+ (R00245, EC 1.2.1.88). Catalysed by 1-pyrroline-5-carboxylate dehydrogenase: pruA.
  (S)-1-Pyrroline-5-carboxylate => L-Glutamate. (S)-1-Pyrroline-5-carboxylate + NAD+ + 2 H2O <=> L-Glutamate + NADH + H+ (R00707, EC 1.2.1.88). Catalysed by 1-pyrroline-5-carboxylate dehydrogenase: pruA.
  L-1-Pyrroline-3-hydroxy-5-carboxylate => Hydroxyproline. Hydroxyproline + NAD+ <=> L-1-Pyrroline-3-hydroxy-5-carboxylate + NADH + H+ (R03291, EC 1.5.1.2). Catalysed by pyrroline-5-carboxylate reductase: proC.
  L-1-Pyrroline-3-hydroxy-5-carboxylate => Hydroxyproline. Hydroxyproline + NADP+ <=> L-1-Pyrroline-3-hydroxy-5-carboxylate + NADPH + H+ (R03293, EC 1.5.1.2). Catalysed by pyrroline-5-carboxylate reductase: proC.
  L-4-Hydroxyglutamate semialdehyde => L-erythro-4-Hydroxyglutamate. L-erythro-4-Hydroxyglutamate + NADH + H+ <=> L-4-Hydroxyglutamate semialdehyde + NAD+ + H2O (R05051, EC 1.2.1.88). Catalysed by 1-pyrroline-5-carboxylate dehydrogenase: pruA.
  L-1-Pyrroline-3-hydroxy-5-carboxylate => L-erythro-4-Hydroxyglutamate. L-1-Pyrroline-3-hydroxy-5-carboxylate + NAD+ + 2 H2O <=> L-erythro-4-Hydroxyglutamate + NADH + H+ (R04444, EC 1.2.1.88). Catalysed by 1-pyrroline-5-carboxylate dehydrogenase: pruA.
  L-1-Pyrroline-3-hydroxy-5-carboxylate => L-erythro-4-Hydroxyglutamate. L-1-Pyrroline-3-hydroxy-5-carboxylate + NADP+ + 2 H2O <=> L-erythro-4-Hydroxyglutamate + NADPH + H+ (R04445, EC 1.2.1.88). Catalysed by 1-pyrroline-5-carboxylate dehydrogenase: pruA.
  D-Proline => 1-Pyrroline-2-carboxylate. D-Proline + Oxygen <=> 1-Pyrroline-2-carboxylate + Hydrogen peroxide (R02894, EC 1.4.3.3). Catalysed by D-amino-acid oxidase: ncot_13005.

## Modules complete in this genome
  Proline biosynthesis, glutamate => proline (M00015)
  Proline degradation, proline => glutamate (M00970)
  Proline metabolism (M00972)
